Cardiolipin Biosynthesis CL(10:0/17:0/a-17:0/23:0) (SMP0178493)

Organism: Homo sapiens
Category: Metabolic

Summary:
Cardiolipin (CL) is an important component of the inner mitochondrial membrane where it constitutes about 20% of the total lipid composition. It is essential for the optimal function of numerous enzymes that are involved in mitochondrial energy metabolism (Wikipedia). Cardiolipin biosynthesis occurs mainly in the mitochondria, but there also exists an alternative synthesis route for CDP-diacylglycerol that takes place in the endoplasmic reticulum. This second route may supplement this pathway. All membrane-localized enzymes are coloured dark green in the image. First, dihydroxyacetone phosphate (or glycerone phosphate) from glycolysis is used by the cytosolic enzyme glycerol-3-phosphate dehydrogenase [NAD(+)] to synthesize sn-glycerol 3-phosphate. Second, the mitochondrial outer membrane enzyme glycerol-3-phosphate acyltransferase esterifies an acyl-group to the sn-1 position of sn-glycerol 3-phosphate to form 1-acyl-sn-glycerol 3-phosphate (lysophosphatidic acid or LPA). Third, the enzyme 1-acyl-sn-glycerol-3-phosphate acyltransferase converts LPA into phosphatidic acid (PA or 1,2-diacyl-sn-glycerol 3-phosphate) by esterifying an acyl-group to the sn-2 position of the glycerol backbone. PA is then transferred to the inner mitochondrial membrane to continue cardiolipin synthesis. Fourth, magnesium-dependent phosphatidate cytidylyltransferase catalyzes the conversion of PA into CDP-diacylglycerol. Fifth, CDP-diacylglycerol--glycerol-3-phosphate 3-phosphatidyltransferase synthesizes phosphatidylglycerophosphate (PGP). Sixth, phosphatidylglycerophosphatase and protein-tyrosine phosphatase dephosphorylates PGP to form phosphatidylglycerol (PG). Last, cardiolipin synthase catalyzes the synthesis of cardiolipin by transferring a phosphatidyl group from a second CDP-diacylglycerol to PG. It requires a divalent metal cation cofactor.

References:
PMID 16678169, PMID 21173190, PMID 22409430, PMID 16460752, PMID 24549054, PMID 7772607, PMID 14702039, PMID 17974005